PWY66-429 in an organism or community that the file does not name
Subsystem of filtered-Reactions.tbl (DriesClose/Validation-PaRMMoSaHN), a genome-scale metabolic model of an organism or community that the file does not name. It holds 9 reactions and 4 genes.

reaction | equation | compartment | EC | gene rule | PMID
Octanoyl-[acyl-carrier protein]:malonyl-[acyl-carrier-protein] C-acyltransferase (decarboxylating) | H+ + Octanoyl-ACP + Malonyl-acyl-carrierprotein- → CO2 + 3-oxodecanoyl-acp + ACP | cytosol | 2.3.1.180 | KDHFCO_09245 or KDHFCO_09265 or KDHFCO_09475 | -
acetyl-CoA:[acyl-carrier-protein] S-acetyltransferase | Acetyl-CoA + ACP ⇌ CoA + Acetyl-ACP | cytosol | 2.3.1.180 | KDHFCO_09265 or KDHFCO_09475 | -
Acyl-[acyl-carrier-protein]:malonyl-[acyl-carrier-protein] C-acyltransferase (decarboxylating) | H+ + Malonyl-acyl-carrierprotein- + Acetyl-ACP → CO2 + Acetoacetyl-ACP + ACP | cytosol | 2.3.1.180 | KDHFCO_09245 or KDHFCO_09265 or KDHFCO_09475 | -
Malonyl-CoA:[acyl-carrier-protein] S-malonyltransferase | Malonyl-CoA + ACP → CoA + Malonyl-acyl-carrierprotein- | cytosol | 2.3.1.39 | KDHFCO_09255 or KDHFCO_09475 | -
Tetradecanoyl-[acyl-carrier protein]:malonyl-[acyl-carrier-protein] C-acyltransferase (decarboxylating) | H+ + Myristoyl-ACP + Malonyl-acyl-carrierprotein- → CO2 + 3-oxohexadecanoyl-acp + ACP | cytosol | 2.3.1.180 | KDHFCO_09245 or KDHFCO_09265 or KDHFCO_09475 | -
dodecanoyl-[acyl-carrier-protein]:malonyl-[acyl-carrier-protein] C-acyltransferase (decarboxylating) | H+ + Dodecanoyl-ACP + Malonyl-acyl-carrierprotein- → CO2 + 3-oxotetradecanoyl-acp + ACP | cytosol | 2.3.1.180 | KDHFCO_09245 or KDHFCO_09265 or KDHFCO_09475 | -
butyryl-[acyl-carrier protein]:malonyl-[acyl-carrier-protein] C-acyltransferase (decarboxylating) | H+ + Butyryl-ACP + Malonyl-acyl-carrierprotein- → CO2 + 3-Oxohexanoyl-[acp] + ACP | cytosol | 2.3.1.180 | KDHFCO_09245 or KDHFCO_09265 or KDHFCO_09475 | -
Decanoyl-[acyl-carrier protein]:malonyl-[acyl-carrier-protein] C-acyltransferase (decarboxylating) | H+ + Decanoyl-ACP + Malonyl-acyl-carrierprotein- → CO2 + 3-oxododecanoyl-acp + ACP | cytosol | 2.3.1.180 | KDHFCO_09245 or KDHFCO_09265 or KDHFCO_09475 | -
hexanoyl-[acyl-carrier protein]:malonyl-[acyl-carrier-protein] C-acyltransferase (decarboxylating) | H+ + Hexanoyl-ACP + Malonyl-acyl-carrierprotein- → CO2 + 3-oxooctanoyl-acp + ACP | cytosol | 2.3.1.180 | KDHFCO_09245 or KDHFCO_09265 or KDHFCO_09475 | -